Organism: Escherichia coli O157:H7
Category: Metabolite Pathway / Metabolic

## Summary
The metabolism of porphyrin begins with with glutamic acid being processed by an ATP-driven glutamyl-tRNA synthetase by interacting with hydrogen ion and tRNA(Glu), resulting in amo, pyrophosphate and L-glutamyl-tRNA(Glu) Glutamic acid. Glutamic acid can be obtained as a result of L-glutamate metabolism pathway, glutamate / aspartate : H+ symporter GltP, glutamate:sodium symporter or a glutamate / aspartate ABC transporter . L-glutamyl-tRNA(Glu) Glutamic acid interacts with a NADPH glutamyl-tRNA reductase resulting in a NADP, a tRNA(Glu) and a (S)-4-amino-5-oxopentanoate. This compound interacts with a glutamate-1-semialdehyde aminotransferase resulting a 5-aminolevulinic acid. This compound interacts with a porphobilinogen synthase resulting in a hydrogen ion, water and porphobilinogen. The latter compound interacts with water resulting in hydroxymethylbilane synthase resulting in ammonium, and hydroxymethylbilane. Hydroxymethylbilane can either be dehydrated to produce uroporphyrinogen I or interact with a uroporphyrinogen III synthase resulting in a water molecule and a uroporphyrinogen III. Uroporphyrinogen I interacts with hydrogen ion through a uroporphyrinogen decarboxylase resulting in a carbon dioxide and a coproporphyrinogen I Uroporphyrinogen III can be metabolized into precorrin by interacting with a S-adenosylmethionine through a siroheme synthase resulting in hydrogen ion, an s-adenosylhomocysteine and a precorrin-1. On the other hand, Uroporphyrinogen III interacts with hydrogen ion through a uroporphyrinogen decarboxylase resulting in a carbon dioxide and a Coproporphyrinogen III. Precorrin-1 reacts with a S-adenosylmethionine through a siroheme synthase resulting in a S-adenosylhomocysteine and a Precorrin-2. The latter compound is processed by a NAD dependent uroporphyrin III C-methyltransferase [multifunctional] resulting in a NADH and a sirohydrochlorin. This compound then interacts with Fe 2+ uroporphyrin III C-methyltransferase [multifunctional] resulting in a hydrogen ion and a siroheme. The siroheme is then processed in sulfur metabolism pathway. Uroporphyrinogen III can be processed in anaerobic or aerobic condition. Anaerobic: Uroporphyrinogen III interacts with an oxygen molecule, a hydrogen ion through a coproporphyrinogen III oxidase resulting in water, carbon dioxide and protoporphyrinogen IX. The latter compound then interacts with an 3 oxygen molecule through a protoporphyrinogen oxidase resulting in 3 hydrogen peroxide and a Protoporphyrin IX Aerobic: Uroporphyrinogen III reacts with S-adenosylmethionine through a coproporphyrinogen III dehydrogenase resulting in carbon dioxide, 5-deoxyadenosine, L-methionine and protoporphyrinogen IX. The latter compound interacts with a meanquinone through a protoporphyrinogen oxidase resulting in protoporphyrin IX. The protoporphyrin IX interacts with Fe 2+ through a ferrochelatase resulting in a hydrogen ion and a ferroheme b. The ferroheme b can either be incorporated into the oxidative phosphorylation as a cofactor of the enzymes involved in that pathway or it can interact with hydrogen peroxide through a catalase HPII resulting in a heme D. Heme D can then be incorporated into the oxidative phosphyrlation pathway as a cofactor of the enzymes involved in that pathway. Ferroheme b can also interact with water and a farnesyl pyrophosphate through a heme O synthase resulting in a release of pyrophosphate and heme O. Heme O is then incorporated into the Oxidative phosphorylation pathway.

## References
PMID 3015933, PMID 2201777, PMID 9205837, PMID 2548996, PMID 2664455, PMID 1569081, PMID 2656410, PMID 2464127, PMID 9278503, PMID 3529035, PMID 3054815, PMID 1379743

Pathway: Porphyrin Metabolism (SMP0436445)